A KEGG organism pathway
Organism: Labrenzia sp. VG12 (Prokaryotes > Bacteria > Alphaproteobacteria > Labrenzia)
Projected from a reference pathway through KEGG orthologs, so not all of it need apply to this organism.

[Reactions]
- L-Selenocysteine => L-Alanine + Hydrogen selenide. L-Selenocysteine + Reduced acceptor <=> Hydrogen selenide + L-Alanine + Acceptor (R03599, EC 4.4.1.16). Catalysed by cysteine desulfurase / selenocysteine lyase: CHH27_05190, CHH27_02780.
- Selenate => Adenylyl selenate. ATP + Selenate <=> Diphosphate + Adenylyl selenate (R04929, EC 2.7.7.4). Catalysed by bifunctional enzyme CysN/CysC: CHH27_00610; sulfate adenylyltransferase subunit 2: CHH27_00605.
- L-Selenocysteine => L-Selenocystathionine. O-Phosphorylhomoserine + L-Selenocysteine <=> L-Selenocystathionine + Orthophosphate (R04944, EC 2.5.1.48). Catalysed by cystathionine gamma-synthase: CHH27_03950.
- L-Selenocystathionine => Selenohomocysteine. L-Selenocystathionine + H2O <=> Selenohomocysteine + Ammonia + Pyruvate (R04941, EC 4.4.1.13). Catalysed by cysteine-S-conjugate beta-lyase: metC (CHH27_04785).
- Selenohomocysteine => L-Selenomethionine. Selenohomocysteine + 5-Methyltetrahydropteroyltri-L-glutamate <=> L-Selenomethionine + Tetrahydropteroyltri-L-glutamate (R09365, EC 2.1.1.13, 2.1.1.14). Catalysed by 5-methyltetrahydrofolate--homocysteine methyltransferase: CHH27_02570, CHH27_04200, CHH27_09190; 5-methyltetrahydropteroyltriglutamate--homocysteine methyltransferase: CHH27_16725.
- L-Selenomethionine => Methaneselenol. L-Selenomethionine + H2O <=> Methaneselenol + Ammonia + 2-Oxobutanoate (R04770, EC 4.4.1.11). Catalysed by methionine-gamma-lyase: CHH27_01460.
- L-Selenomethionine => Selenomethionyl-tRNA(Met). ATP + L-Selenomethionine + tRNA(Met) <=> AMP + Diphosphate + Selenomethionyl-tRNA(Met) (R04773, EC 6.1.1.10). Catalysed by methionyl-tRNA synthetase: CHH27_01850.
- L-Selenocysteine => L-Selenocystathionine. O-Succinyl-L-homoserine + L-Selenocysteine <=> L-Selenocystathionine + Succinate (R04946, EC 2.5.1.48). Catalysed by cystathionine gamma-synthase: CHH27_03950.
- Selenite => Hydrogen selenide. Hydrogen selenide + 3 NADP+ + 3 H2O <=> Selenite + 3 NADPH + 5 H+ (R03596, EC 1.8.1.9). Catalysed by thioredoxin reductase (NADPH): trxB (CHH27_12320).
- Methylselenic acid => Methaneselenol. 2 NADPH + 2 H+ + Methylselenic acid <=> 2 NADP+ + 2 H2O + Methaneselenol (R09372, EC 1.8.1.9). Catalysed by thioredoxin reductase (NADPH): trxB.

[Compounds on the reference map, across all species]
Protein; L-Alanine; Hydrogen selenide; Dimethyl selenide; Selenophosphoric acid; L-Selenomethionine; Selenomethionyl-tRNA(Met); Selenite; Adenylyl selenate; L-Selenocysteine; Se-Methyl-L-selenocysteine; Se-Methylselenomethionine; gamma-Glutamyl-Se-methylselenocysteine; Selenate; Selenohomocysteine; L-Selenocystathionine; Methaneselenol; L-Seryl-tRNA(Sec); L-Selenocysteinyl-tRNA(Sec); O-Phosphoseryl-tRNA(Sec); Selenodiglutathione; Glutathioselenol; Trimethylselenonium; 1-Methylseleno-N-acetyl-D-galactosamine; Methylselenic acid; Methylselenopyruvate; Methylselenocysteine Se-oxide

The pathway described above: Selenocompound metabolism - Labrenzia sp. VG12
KEGG pathway labr00450
Class: Metabolism > Metabolism of other amino acids
